One subsystem of Gut microbiome atlas model msp_1336, a genome-scale metabolic model of Anaerococcus obesiensis == vaginalis (metagenomic species pangenome msp_1336): 5 reactions.
The model file names no subsystems; reactions are grouped by the subsystem or pathway that their identifiers have in BiGG, VMH, KEGG or MetaCyc, so a group may be only a fragment of its pathway.

reaction | equation | compartment | EC | gene rule | PMID
glutathione hydralase (periplasmic) | H2O + GSH <-> L-Glutamate + Cys-Gly | cytosol | 2.3.2.2, 3.4.11.4 | - | -
L-Glutamate:L-cysteine gamma-ligase (ADP-forming) | ATP + L-Glutamate + L-Cysteine -> ADP + Phosphate + H+ + gamma-Glutamylcysteine | cytosol | 6.3.2.2 | - | -
membrane alanyl aminopeptidase | H2O + Cys-Gly <-> Glycine + L-Cysteine | cytosol | 3.4.11.2, 3.4.11.1, 3.4.11.23, 3.4.13.3 | - | -
2'-deoxyribonucleoside-diphosphate:tryparedoxin-disulfide | H2O + 2'-Deoxyribonucleoside diphosphate + Tryparedoxin disulfide -> 2 H+ + Ribonucleoside diphosphate + Tryparedoxin | cytosol | 1.17.4.1 | - | -
2'-deoxyribonucleoside-diphosphate:trypanothione-disulfide | TSH + Ribonucleoside diphosphate -> H2O + TSST + 2'-Deoxyribonucleoside diphosphate | cytosol | 1.17.4.1 | - | -

Subsystem: Glutathione metabolism